Glycine, serine and threonine metabolism in Actinobacillus succinogenes (strain ATCC 55618 / 130Z)
Subsystem of Path2Models BMID000000140364, a genome-scale metabolic model of Actinobacillus succinogenes (strain ATCC 55618 / 130Z). It holds 29 reactions and 43 genes.
The model assigns no subsystems; reactions are grouped by the KEGG pathway of their KEGG reaction, so a group may be only a fragment of its pathway. Arrows are two-way because the pipeline did not curate directions.

reaction | equation | compartment | EC | gene rule | PMID
L-2,4-diaminobutyrate:2-oxoglutarate 4-aminotransferase | 2-oxoglutarate + L-2,4-diazaniumylbutyrate <=> L-aspartate 4-semialdehyde + L-glutamate | intracellular | 2.6.1.-, 2.6.1.76 | Asuc_1495 or MetaCyc_GHDX_1565_MONOMER | -
L-Aspartate-4-semialdehyde:NADP+ oxidoreductase (phosphorylating) | H(+) + 4-phosphonato-L-aspartic acid(2-) + NADPH <=> L-aspartate 4-semialdehyde + NADP(+) + phosphate | intracellular | 1.2.1.11 | Asuc_0278 or MetaCyc_GHDX_1665_MONOMER or MetaCyc_GHDX_290_MONOMER | -
L-Homoserine:NAD+ oxidoreductase | H(+) + NADH(2-) + L-aspartate 4-semialdehyde <=> L-homoserine zwitterion + NAD(+) | intracellular | 1.1.1.3 | Asuc_0801 | -
ATP:L-homoserine O-phosphotransferase | H(+) + O-phosphonato-L-homoserine(2-) + ADP <=> ATP + L-homoserine zwitterion | intracellular | 2.7.1.39 | Asuc_0802 or MetaCyc_GHDX_836_MONOMER | -
L-homoserine:NADP+ oxidoreductase | H(+) + L-aspartate 4-semialdehyde + NADPH <=> L-homoserine zwitterion + NADP(+) | intracellular | 1.1.1.3 | Asuc_0801 or MetaCyc_GHDX_835_MONOMER | -
D-Glycerate:NADP+ 2-oxidoreductase | H(+) + 3-hydroxypyruvate + NADPH <=> D-glycerate + NADP(+) | intracellular | 1.1.1.79, 1.1.1.81, 1.1.1.92 | Asuc_1432 | -
ATP:(R)-glycerate 3-phosphotransferase | H(+) + 3-phospho-D-glycerate + ADP <=> D-glycerate + ATP | intracellular | 2.7.1.31 | Asuc_1857 or MetaCyc_GHDX_1937_MONOMER | -
D-Glycerate:NAD+ 2-oxidoreductase | H(+) + NADH(2-) + 3-hydroxypyruvate <=> D-glycerate + NAD(+) | intracellular | 1.1.1.26, 1.1.1.29, 1.1.1.79, 1.1.1.81 | Asuc_1432 or MetaCyc_GHDX_1501_MONOMER | -
ATP:(R)-glycerate 2-phosphotransferase | H(+) + 2-phospho-D-glycerate + ADP <=> D-glycerate + ATP | intracellular | 2.7.1.165, 2.7.1.31 | MetaCyc_GHDX_1937_MONOMER | -
3-Phospho-D-glycerate:NAD+ 2-oxidoreductase | H(+) + NADH(2-) + 3-phospho-hydroxypyruvate <=> 3-phospho-D-glycerate + NAD(+) | intracellular | 1.1.1.95 | Asuc_1869 or MetaCyc_GHDX_1949_MONOMER | -
2-Phospho-D-glycerate 2,3-phosphomutase | 3-phospho-D-glycerate <=> 2-phospho-D-glycerate | intracellular | 5.4.2.1, 5.4.2.4 | Asuc_0572 or Asuc_1383 or MetaCyc_GHDX_1451_MONOMER or MetaCyc_GHDX_600_MONOMER | -
dihydrolipoylprotein:NAD+ oxidoreductase | H(+) + NADH(2-) + lipoylprotein <=> dihydrolipoylprotein + NAD(+) | intracellular | 1.8.1.4 | Asuc_0944 | -
S-aminomethyldihydrolipoylprotein:(6S)-tetrahydrofolate aminomethyltransferase (ammonia-forming) | NH4(+) + dihydrolipoylprotein + (6R)-5,10-methylenetetrahydrofolate <=> (6S)-5,6,7,8-tetrahydrofolate + S(8)-aminomethyldihydrolipoylprotein | intracellular | 2.1.2.10 | Asuc_1360 | -
5,10-Methylenetetrahydrofolate:glycine hydroxymethyltransferase | (6R)-5,10-methylenetetrahydrofolate + H2O + glycine <=> L-serine + (6S)-5,6,7,8-tetrahydrofolate | intracellular | 2.1.2.1 | Asuc_1360 or MetaCyc_GHDX_1427_MONOMER | -
O-phospho-L-serine phosphohydrolase | H2O + O-phospho-L-serine <=> L-serine + phosphate | intracellular | 3.1.3.2, 3.1.3.26, 3.1.3.3, 3.1.3.8 | Asuc_2112 or MetaCyc_GHDX_2194_MONOMER | -
L-serine ammonia-lyase | NH4(+) + pyruvate <=> L-serine | intracellular | 4.2.1.13, 4.3.1.15, 4.3.1.17, 4.3.1.19 | Asuc_0417 | -
CDP-diacylglycerol:L-serine 3-phosphatidyltransferase | H(+) + CMP + 3-sn-phosphatidyl-L-serine <=> a CDP-diacylglycerol + L-serine | intracellular | 2.7.8.8 | Asuc_2007 or MetaCyc_GHDX_2088_MONOMER | -
L-serine hydro-lyase [adding 1-C-(indol-3-yl)glycerol 3-phosphate; L-tryptophan and glyceraldehyde-3-phosphate-forming] | H2O + D-glyceraldehyde 3-phosphate + L-tryptophan zwitterion <=> L-serine + (1S,2R)-1-C-(indol-3-yl)glycerol 3-phosphate(2-) | intracellular | 4.2.1.20 | Asuc_1478 or Asuc_1479 or MetaCyc_GHDX_1547_MONOMER or MetaCyc_GHDX_1548_MONOMER | -
L-Serine:glyoxylate aminotransferase | L-serine + glyoxylate <=> glycine + 3-hydroxypyruvate | intracellular | 2.6.1.45 | Asuc_1360 | -
L-serine hydro-lyase (adding homocysteine; L-cystathionine-forming) | H2O + L-cystathionine dizwitterion <=> homocysteine zwitterion + L-serine | intracellular | 4.2.1.22 | MetaCyc_GHDX_2190_MONOMER | -
Trimethylaminoacetate:L-homosysteine S-methyltransferase | homocysteine zwitterion + betaine <=> N,N-dimethylglycine zwitterion + L-methionine zwitterion | intracellular | 2.1.1.5 | Asuc_1191 | -
L-threonine:NAD+ oxidoreductase | 2 H(+) + NADH(2-) + L-2-amino-3-oxobutanoate <=> L-threonine zwitterion + NAD(+) | intracellular | 1.1.1.103 | MetaCyc_GHDX_387_MONOMER | -
L-threonine ammonia-lyase (2-oxobutanoate-forming) | NH4(+) + 2-oxobutanoate <=> L-threonine zwitterion | intracellular | 4.3.1.19 | Asuc_0417 or MetaCyc_GHDX_435_MONOMER | -
O-phospho-L-homoserine phosphate-lyase (adding water;L-threonine-forming) | O-phosphonato-L-homoserine(2-) + H2O <=> L-threonine zwitterion + phosphate | intracellular | 4.2.3.1, 4.2.99.2 | Asuc_0803 or Asuc_1297 or MetaCyc_GHDX_837_MONOMER | -
3-Phosphoserine:2-oxoglutarate aminotransferase | 2-oxoglutarate + O-phospho-L-serine <=> 3-phospho-hydroxypyruvate + L-glutamate | intracellular | 2.6.1.52 | Asuc_0922 or MetaCyc_GHDX_963_MONOMER | -
ATP:L-aspartate 4-phosphotransferase | ATP + L-aspartate(1-) <=> 4-phosphonato-L-aspartic acid(2-) + ADP | intracellular | 2.7.2.4 | Asuc_0801 or Asuc_0925 or MetaCyc_GHDX_966_MONOMER | -
L-2,4-diaminobutanoate carboxy-lyase | H(+) + L-2,4-diazaniumylbutyrate <=> CO(2) + propane-1,3-diamine | intracellular | 4.1.1.86 | Asuc_1496 | -
L-cystathionine cysteine-lyase (deaminating; 2-oxobutanoate-forming) | H2O + L-cystathionine dizwitterion <=> NH4(+) + 2-oxobutanoate + L-cysteine zwitterion | intracellular | 4.4.1.1 | MetaCyc_GHDX_2190_MONOMER | -
aminoacetone:oxygen oxidoreductase(deaminating) | NH4(+) + hydrogen peroxide + methylglyoxal <=> ammonioacetone + H2O + dioxygen | intracellular | 1.4.3.21, 1.4.3.4 | - | -